Cysteine and methionine metabolism in Legionella pneumophila str. Corby
Subsystem of 400673.7 (emmamglass/PATHGENN), a genome-scale metabolic model of Legionella pneumophila str. Corby. It holds 20 reactions and 23 genes.
The model file names no subsystems; reactions are grouped by the subsystem or pathway that their identifiers have in BiGG, VMH, KEGG or MetaCyc, so a group may be only a fragment of its pathway.
Gene identifiers with a prefix, such as ipo:Ilyop_2771, appear to be sequence matches in KEGG and can belong to other species.

reaction | equation | compartment | EC | gene rule | PMID
3-Mercaptopyruvate:cyanide sulfurtransferase | Sulfite + Mercaptopyruvate <=> Pyruvate + H2S2O3 | cytosol | 2.8.1.2 | ipo:Ilyop_2771 or frf:LO80_06760 or mara:D0851_11880 | -
L-Cystine L-Cysteine-Lyase (Deaminating) | L-Cystine + H2O <=> Thiocysteine + NH3 + Pyruvate | cytosol | 4.4.1.1, 4.4.1.8 | lpm:LP6_0879 or fia:NA23_01565 | -
Beta-cystathionase | (2R)-2-azaniumyl-4-{[(2R)-2-azaniumyl-2-carboxylatoethyl]sulfanyl}butanoate + H2O => NH3 + Pyruvate + Homocysteine | cytosol | 4.4.1.8 | lpm:LP6_0879 or fia:NA23_01565 | -
5-Methyltetrahydrofolate:L-homocysteine S-methyltransferase | Homocysteine + 5-Methyltetrahydrofolate <=> L-Methionine + Tetrahydrofolate | cytosol | 2.1.1.13 | fco:FCOL_03960 or kan:IMCC3317_37450 | -
2-keto-4-methylthiobutyrate transamination | 4-methylthio 2-oxobutyrate + L-Glutamate <=> 2-Oxoglutarate + L-Methionine | cytosol | 2.6.1.5, 2.6.1.57 | mdv:C5Q96_00430 | -
L-Cysteate:2-oxoglutarate aminotransferase | L-Cysteate + 2-Oxoglutarate <=> 3-Sulfopyruvate + L-Glutamate | cytosol | 2.6.1.1 | lpc:LPC_0093 or lpc:LPC_1936 | -
3-Sulfino-L-Alanine:2-Oxoglutarate Aminotransferase | 3-Sulfinoalanine + 2-Oxoglutarate <=> 3-Sulfinopyruvate + L-Glutamate | cytosol | 2.6.1.1 | lpc:LPC_0093 or lpc:LPC_1936 | -
CGT | Mercaptopyruvate + L-Glutamate <=> L-Cysteine + 2-Oxoglutarate | cytosol | 2.6.1.1, 2.6.1.3 | lpc:LPC_0093 or lpc:LPC_1936 | -
L-Cysteine Hydrogen-Sulfide-Lyase (Deaminating; Pyruvate-Forming) | H2O + L-Cysteine => NH3 + Pyruvate + H+ + H2S | cytosol | 4.1.99.1, 4.4.1.1, 4.4.1.28 | lpm:LP6_0879 or fia:NA23_01565 | -
Cysteine Synthase | H2S + O-Acetyl-L-serine => Acetate + L-Cysteine | cytosol | 2.5.1.47, 2.5.1.65 | pfla:Pflav_073950 or lpc:LPC_3266 | -
(R)-2-hydroxyacid:NAD+ oxidoreductase | (2R)-3-Sulfolactate + NAD <=> NADH + H+ + 3-Sulfopyruvate | cytosol | 1.1.1.272, 1.1.1.337 | lpc:LPC_1821 | -
Methionine Adenosyltransferase | H2O + ATP + L-Methionine => Phosphate + PPi + S-Adenosyl-L-methionine + H+ | cytosol | 2.5.1.6 | lph:LPV_2326 | -
DNA (cytosine-5-)-methyltransferase | DNA cytosine + S-Adenosyl-L-methionine <=> DNA 5-methylcytosine + S-Adenosyl-homocysteine + H+ | cytosol | 2.1.1.37 | plh:VT85_23895 or echg:FY206_05140 | -
S-Adenosyl-L-homocysteine homocysteinylribohydrolase | H2O + S-Adenosyl-homocysteine <=> S-Ribosylhomocysteine + Adenine | cytosol | 3.2.2.9 | amaa:amad1_20345 | -
5'-methylthioadenosine nucleosidase | 5-Methylthioadenosine + H2O <=> 5-Methylthio-D-ribose + Adenine | cytosol | 3.2.2.16, 3.2.2.9 | amaa:amad1_20345 | -
ADENOSYLHOMOCYSTEINASE-RXN | H2O + S-Adenosyl-homocysteine <=> Homocysteine + Adenosine | cytosol | 3.3.1.1 | lpa:lpa_03113 or lpc:LPC_1505 | -
L-Serine hydro-lyase (deaminating) | L-Serine <=> Dehydroalanine + H2O | cytosol | 4.3.1.17 | lpm:LP6_2208 | -
Serine Acetyltransferase | Acetyl-CoA + L-Serine <=> CoA + O-Acetyl-L-serine | cytosol | 2.3.1.30 | bsym:CIT39_05030 | -
Putrescine Aminopropyltransferase | S-Adenosylmethioninamine + Putrescine <=> H+ + 5-Methylthioadenosine + Spermidine | cytosol | 2.5.1.16 | lha:LHA_1447 or cohn:KCTCHS21_35420 | -
S-Adenosylmethioninamine:Spermidine 3-Aminopropyltransferase | H+ + 5-Methylthioadenosine + Spermine <=> Spermidine + S-Adenosylmethioninamine | cytosol | 2.5.1.16, 2.5.1.22 | lha:LHA_1447 or cohn:KCTCHS21_35420 | -